A KEGG organism pathway
Organism: Legionella pneumophila subsp. pneumophila LPE509 (Prokaryotes > Bacteria > other Gammaproteobacteria > Legionella)
Projected from a reference pathway through KEGG orthologs, so not all of it need apply to this organism.

## Reactions
D-Glucose 1-phosphate <=> D-Glucose 6-phosphate (R08639, EC 5.4.2.2). Catalysed by phosphomannomutase / phosphoglucomutase: LPE509_00575.
D-Glucose => D-Glucose 6-phosphate. ATP + D-Glucose <=> ADP + D-Glucose 6-phosphate (R00299, EC 2.7.1.2). Catalysed by glucokinase: LPE509_02803.
D-Glucose 6-phosphate <=> D-Fructose 6-phosphate (R00771, EC 5.3.1.9). Catalysed by glucose-6-phosphate isomerase: LPE509_02452.
Starch => D-Glucose. Starch + H2O <=> D-Glucose + Starch (R01790, EC 3.2.1.3). Catalysed by glucoamylase: LPE509_02800.
Starch <=> Dextrin + Maltose (R02112, EC 3.2.1.1). Catalysed by alpha-amylase: LPE509_01523, LPE509_01525.
Dextrin => D-Glucose. Dextrin + H2O <=> D-Glucose + Dextrin (R01791, EC 3.2.1.3). Catalysed by glucoamylase: LPE509_02800.
Maltodextrin => Maltose. Maltodextrin + H2O <=> Maltose (R11262, EC 3.2.1.1). Catalysed by alpha-amylase: LPE509_01523, LPE509_01525.

Name of this pathway: Starch and sucrose metabolism - Legionella pneumophila subsp. pneumophila LPE509
KEGG pathway lpu00500
Class: Metabolism > Carbohydrate metabolism
